One subsystem of backUp (SysBioChalmers/LiverCellMetabolismSimulation), a genome-scale metabolic model of Homo sapiens: 34 reactions and 63 genes.

1. HMR_2437
   linoleate + O2 → 9(S)-HPODE  (cytosol)

2. HMR_2438, EC 1.14.99.1
   9(S)-HPODE + H+ + NADPH ⇌ 9-hydroxyoctadecadienoate + H2O + NADP+  (cytosol)
   Genes: PTGS2 or PTGS1

3. HMR_2439, EC 1.13.11.45
   linoleate + O2 → 11-HpODE  (cytosol)

4. Linoleate 13S-Lipoxygenase, EC 1.13.11.12, 1.13.11.33
   linoleate + O2 → 13(S)-HPODE  (cytosol)
   Genes: ALOX15 or ALOX15B

5. HMR_2441, EC 1.11.1.9
   13(S)-HPODE + H+ + NADPH → 13(S)-HODE + H2O + NADP+  (cytosol)
   Genes: GPX7 or PRDX6 or GPX8 or GPX4 or GPX2 or GPX6 or GPX3 or GPX5 or GPX1

6. HMR_2442
   13(S)-HPODE + H2O ⇌ 4-hydroperoxy-2-nonenal + nonanoic acid  (cytosol)

7. HMR_2453
   4-hydroperoxy-2-nonenal ⇌ 4-oxo-2-nonenal + H2O  (cytosol)

8. HMR_2451
   1-hydroperoxy-8-carboxyoctyl-3,4-epoxynon-(2E)-enyl-ether ⇌ 4-oxo-2-nonenal + azelaic acid + 2 H+  (cytosol)

9. HMR_2452
   1-hydroperoxy-8-carboxyoctyl-3,4-epoxynon-(2E)-enyl-ether ⇌ 3,4-epoxynonanal + azelaic acid  (cytosol)

10. HMR_2454
   3,4-epoxynonanal ⇌ 4-hydroxy-2-nonenal  (cytosol)

11. HMR_2443
   13(S)-HPODE + ferricytochrome C ⇌ 13-oxy-radical-octadecadienoate + ferrocytochrome C + H+  (cytosol)

12. HMR_2444
   13-oxo-(9Z,11E)-tridecadienoate + pentyl radical ⇌ 13-oxy-radical-octadecadienoate  (cytosol)

13. HMR_2445
   12,13-epoxylinoleic acid-radical ⇌ 13-oxy-radical-octadecadienoate  (cytosol)

14. HMR_2447
   12,13-epoxy-9-alkoxy-(10E)-octadecenoate + ferricytochrome C + H+ ⇌ 12,13-epoxy-9-hydroperoxy-(10E)-octadecenoate + ferrocytochrome C  (cytosol)

15. HMR_2446
   12,13-epoxy-9-hydroperoxy-(10E)-octadecenoate + monodehydroascorbate ⇌ 12,13-epoxylinoleic acid-radical + ascorbate + O2  (cytosol)

16. HMR_2448
   12,13-epoxy-9-alkoxy-(10E)-octadecenoate ⇌ octanoate radical + trans-4,5-epoxy-(2E)-decenal  (cytosol)

17. HMR_2449
   12,13-epoxy-9-alkoxy-(10E)-octadecenoate + H2O → 9,10-12,13-diepoxy-octadecanoate + hydroxide  (cytosol)

18. HMR_2450
   9,10-12,13-diepoxy-octadecanoate + O2 → 1-hydroperoxy-8-carboxyoctyl-3,4-epoxynon-(2E)-enyl-ether  (cytosol)

19. HMR_2455, EC 1.14.14.1
   H+ + linoleate + NADPH + O2 → 9(10)-EpOME + H2O + NADP+  (cytosol)
   Genes: CYP3A4 [CYP3A] or CYP3A43 or CYP2D6 or CYP3A5 or CYP2C18 or CYP2E1 or CYP2J2 or CYP19A1 or CYP1B1 or CYP2C9 or CYP2C8 or CYP1A1 or CYP1A2 or CYP4B1 or CYP2U1 or CYP3A4 or CYP3A7 or CYP2C19 or CYP2S1 or CYP4F11 or CYP4Z1 or CYP4F12 or CYP4X1 or CYP4F8 or CYP2B6 or CYP2F1 or CYP2A13 or CYP2A7 or CYP2A6

20. HMR_2459, EC 3.3.2.9, 3.3.2.10
   9(10)-EpOME + H2O ⇌ 9,10-hydroxyoctadec-12(Z)-enoate  (cytosol)
   Genes: EPHX2 or EPHX1

21. HMR_2461, EC 2.4.1.17
   9,10-hydroxyoctadec-12(Z)-enoate + UDP-glucuronate ⇌ 9-hydroxy-10-O-D-glucuronoside-(12Z)-octadecenoate + UDP  (cytosol)
   Genes: UGT2B10 or UGT2A3 or UGT2B28 or UGT3A1 or UGT2B4 or UGT1A6 or UGT3A2 or UGT2B7 or UGT2A1 or UGT2B15 or UGT2B17 or UGT2B11 or UGT1A5 or UGT1A9 or UGT1A1 or ENSG00000242366 or UGT1A10 or UGT1A3 or UGT1A7 or UGT1A4

22. HMR_2463, EC 2.4.1.17
   10-hydroxy-octadec-(12Z)-enoate-9-beta-D-glucuronide + UDP ⇌ 9,10-hydroxyoctadec-12(Z)-enoate + UDP-glucuronate  (cytosol)
   Genes: UGT2B10 or UGT2A3 or UGT2B28 or UGT3A1 or UGT2B4 or UGT1A6 or UGT3A2 or UGT2B7 or UGT2A1 or UGT2B15 or UGT2B17 or UGT2B11 or UGT1A5 or UGT1A9 or UGT1A1 or ENSG00000242366 or UGT1A10 or UGT1A3 or UGT1A7 or UGT1A4

23. HMR_2467, EC 2.4.1.17
   12,13-hydroxyoctadec-9(z)-enoate + UDP-glucuronate ⇌ 12-hydroxy-13-O-D-glucuronoside-octadec-(9Z)-enoate + UDP  (cytosol)
   Genes: UGT2B10 or UGT2A3 or UGT2B28 or UGT3A1 or UGT2B4 or UGT1A6 or UGT3A2 or UGT2B7 or UGT2A1 or UGT2B15 or UGT2B17 or UGT2B11 or UGT1A5 or UGT1A9 or UGT1A1 or ENSG00000242366 or UGT1A10 or UGT1A3 or UGT1A7 or UGT1A4

24. HMR_2469, EC 2.4.1.17
   12,13-hydroxyoctadec-9(z)-enoate + UDP-glucuronate ⇌ 12-O-D-glucuronoside-13-hydroxyoctadec-(9Z)-enoate + UDP  (cytosol)
   Genes: UGT2B10 or UGT2A3 or UGT2B28 or UGT3A1 or UGT2B4 or UGT1A6 or UGT3A2 or UGT2B7 or UGT2A1 or UGT2B15 or UGT2B17 or UGT2B11 or UGT1A5 or UGT1A9 or UGT1A1 or ENSG00000242366 or UGT1A10 or UGT1A3 or UGT1A7 or UGT1A4

25. HMR_2456, EC 1.14.14.1
   H+ + linoleate + NADPH + O2 → 9(10)-EpOME + H2O + NADP+  (endoplasmic reticulum)
   Genes: CYP3A4 [CYP3A] or CYP3A43 or CYP2D6 or CYP3A5 or CYP2C18 or CYP2E1 or CYP2J2 or CYP19A1 or CYP1B1 or CYP2C9 or CYP2C8 or CYP1A1 or CYP1A2 or CYP4B1 or CYP2U1 or CYP3A4 or CYP3A7 or CYP2C19 or CYP2S1 or CYP4F11 or CYP4Z1 or CYP4F12 or CYP4X1 or CYP4F8 or CYP2B6 or CYP2F1 or CYP2A13 or CYP2A7 or CYP2A6

26. HMR_2460, EC 3.3.2.9, 3.3.2.10
   9(10)-EpOME + H2O ⇌ 9,10-hydroxyoctadec-12(Z)-enoate  (endoplasmic reticulum)
   Genes: EPHX2 or EPHX1

27. HMR_2462, EC 2.4.1.17
   9,10-hydroxyoctadec-12(Z)-enoate + UDP-glucuronate → 9-hydroxy-10-O-D-glucuronoside-(12Z)-octadecenoate + UDP  (endoplasmic reticulum)
   Genes: UGT2B10 or UGT2A3 or UGT2B28 or UGT3A1 or UGT2B4 or UGT1A6 or UGT3A2 or UGT2B7 or UGT2A1 or UGT2B15 or UGT2B17 or UGT2B11 or UGT1A5 or UGT1A9 or UGT1A1 or ENSG00000242366 or UGT1A10 or UGT1A3 or UGT1A7 or UGT1A4

28. HMR_2464, EC 2.4.1.17
   9,10-hydroxyoctadec-12(Z)-enoate + UDP-glucuronate → 10-hydroxy-octadec-(12Z)-enoate-9-beta-D-glucuronide + UDP  (endoplasmic reticulum)
   Genes: UGT2B10 or UGT2A3 or UGT2B28 or UGT3A1 or UGT2B4 or UGT1A6 or UGT3A2 or UGT2B7 or UGT2A1 or UGT2B15 or UGT2B17 or UGT2B11 or UGT1A5 or UGT1A9 or UGT1A1 or ENSG00000242366 or UGT1A10 or UGT1A3 or UGT1A7 or UGT1A4

29. Unspecific Monooxygenase, EC 1.14.14.1
   H+ + linoleate + NADPH + O2 → 12(13)-EpOME + H2O + NADP+  (cytosol)
   Genes: CYP3A4 [CYP3A] or CYP3A43 or CYP2D6 or CYP3A5 or CYP2C18 or CYP2E1 or CYP2J2 or CYP19A1 or CYP1B1 or CYP2C9 or CYP2C8 or CYP1A1 or CYP1A2 or CYP4B1 or CYP2U1 or CYP3A4 or CYP3A7 or CYP2C19 or CYP2S1 or CYP4F11 or CYP4Z1 or CYP4F12 or CYP4X1 or CYP4F8 or CYP2B6 or CYP2F1 or CYP2A13 or CYP2A7 or CYP2A6

30. HMR_2465, EC 3.3.2.9, 3.3.2.10
   12(13)-EpOME + H2O ⇌ 12,13-hydroxyoctadec-9(z)-enoate  (cytosol)
   Genes: EPHX2 or EPHX1

31. HMR_2458, EC 1.14.14.1
   H+ + linoleate + NADPH + O2 → 12(13)-EpOME + H2O + NADP+  (endoplasmic reticulum)
   Genes: CYP3A4 [CYP3A] or CYP3A43 or CYP2D6 or CYP3A5 or CYP2C18 or CYP2E1 or CYP2J2 or CYP19A1 or CYP1B1 or CYP2C9 or CYP2C8 or CYP1A1 or CYP1A2 or CYP4B1 or CYP2U1 or CYP3A4 or CYP3A7 or CYP2C19 or CYP2S1 or CYP4F11 or CYP4Z1 or CYP4F12 or CYP4X1 or CYP4F8 or CYP2B6 or CYP2F1 or CYP2A13 or CYP2A7 or CYP2A6

32. HMR_2466, EC 3.3.2.9, 3.3.2.10
   12(13)-EpOME + H2O ⇌ 12,13-hydroxyoctadec-9(z)-enoate  (endoplasmic reticulum)
   Genes: EPHX2 or EPHX1

33. HMR_2468, EC 2.4.1.17
   12,13-hydroxyoctadec-9(z)-enoate + UDP-glucuronate → 12-hydroxy-13-O-D-glucuronoside-octadec-(9Z)-enoate + UDP  (endoplasmic reticulum)
   Genes: UGT2B10 or UGT2A3 or UGT2B28 or UGT3A1 or UGT2B4 or UGT1A6 or UGT3A2 or UGT2B7 or UGT2A1 or UGT2B15 or UGT2B17 or UGT2B11 or UGT1A5 or UGT1A9 or UGT1A1 or ENSG00000242366 or UGT1A10 or UGT1A3 or UGT1A7 or UGT1A4

34. HMR_2470, EC 2.4.1.17
   12,13-hydroxyoctadec-9(z)-enoate + UDP-glucuronate → 12-O-D-glucuronoside-13-hydroxyoctadec-(9Z)-enoate + UDP  (endoplasmic reticulum)
   Genes: UGT2B10 or UGT2A3 or UGT2B28 or UGT3A1 or UGT2B4 or UGT1A6 or UGT3A2 or UGT2B7 or UGT2A1 or UGT2B15 or UGT2B17 or UGT2B11 or UGT1A5 or UGT1A9 or UGT1A1 or ENSG00000242366 or UGT1A10 or UGT1A3 or UGT1A7 or UGT1A4

Subsystem: Linoleate metabolism